One subsystem of AGORA2 Pseudomonas stutzeri RCH2, a genome-scale metabolic model of Pseudomonas stutzeri RCH2, version 2.01: 27 reactions and 40 genes.
Reactions are grouped by the subsystem they have in other AGORA2 strains.

- Ethanol + NAD+ <=> Acetaldehyde + H+ + NADH in the cytoplasm. alcohol dehydrogenase (ethanol) (EC 1.1.1.1, 1.1.1.71), encoded by PSEST_RS11065 or PSEST_RS19310 or PSEST_RS18390 or PSEST_RS06990 or PSEST_RS21065 or PSEST_RS06225 or PSEST_RS03285.
- Acetaldehyde + H2O + NAD+ => Acetate + 2 H+ + NADH in the cytoplasm. Aldehyde Dehydrogenase (Acetaldehyde, NAD) (EC 1.2.1.3, 1.2.1.5), encoded by PSEST_RS03280 or PSEST_RS01220 or PSEST_RS11100 or PSEST_RS04415 or PSEST_RS21005.
- Acetate + ATP + CoA => Acetyl-CoA + AMP + Diphosphate in the cytoplasm. Acetyl Coenzyme A Synthetase (EC 6.2.1.1), encoded by PSEST_RS10830 or PSEST_RS12965.
- S-Acetyldihydrolipoamide + CoA <=> Acetyl-CoA + dihydrolipoamide in the cytoplasm. pyruvate dehydrogenase (dihydrolipoamide) reversible (EC 2.3.1.12), encoded by PSEST_RS02195 or PSEST_RS10815 or PSEST_RS06945.
- dihydrolipoamide + NAD+ => H+ + lipoamide + NADH in the cytoplasm. pyruvate dehydrogenase (dihydrolipoamide dehydrogenase) (EC 1.8.1.4), encoded by PSEST_RS12150.
- D-Glyceraldehyde + H2O + NAD+ => D-glycerate + 2 H+ + NADH in the cytoplasm. aldehyde dehydrogenase D glyceraldehyde NAD, encoded by PSEST_RS04415 or PSEST_RS11100 or PSEST_RS21005 or PSEST_RS01220 or PSEST_RS03280.
- D-Glycerate 2-phosphate <=> H2O + Phosphoenolpyruvate in the cytoplasm. Enolase (EC 4.2.1.11), encoded by 644801.3.2754_3.peg.
- ADP + H+ + Phosphoenolpyruvate => ATP + Pyruvate in the cytoplasm. Pyruvate Kinase (EC 2.7.1.40), encoded by 644801.3.1139_36.peg or 644801.3.3100_36.peg.
- L-lactate + NAD+ <=> H+ + NADH + Pyruvate in the cytoplasm. L-Lactate Dehydrogenase (EC 1.1.1.27), no gene assigned.
- ATP + H2O + Pyruvate => AMP + 2 H+ + Phosphoenolpyruvate + phosphate in the cytoplasm. phosphoenolpyruvate synthase (EC 2.7.9.2), encoded by PSEST_RS11290.
- ATP + D-Fructose 1-phosphate => ADP + D-Fructose 1,6-bisphosphate + H+ in the cytoplasm. fructose-1-phosphate kinase (EC 2.7.1.56), encoded by (PSEST_RS16300 or PSEST_RS09435) and unknown gene.
- D-Fructose 1,6-bisphosphate <=> Dihydroxyacetone phosphate + Glyceraldehyde 3-phosphate in the cytoplasm. Fructose-Bisphosphate Aldolase (EC 4.1.2.13), encoded by 644801.3.334_5.peg.
- Dihydroxyacetone phosphate <=> Glyceraldehyde 3-phosphate in the cytoplasm. Triose-Phosphate Isomerase (EC 5.3.1.1), encoded by 644801.3.946_45.peg.
- Glyceraldehyde 3-phosphate + NAD+ + phosphate <=> 3-Phospho-D-glyceroyl phosphate + H+ + NADH in the cytoplasm. Glyceraldehyde-3-Phosphate Dehydrogenase (EC 1.2.1.12, 1.2.1.59), encoded by 644801.3.2192_11.peg or 644801.3.3680_11.peg or 644801.3.837_13.peg.
- Glyceraldehyde 3-phosphate + NADP+ + phosphate <=> 3-Phospho-D-glyceroyl phosphate + H+ + NADPH in the cytoplasm. D-Glyceraldehyde-3-phosphate:NADP+ oxidoreductase(phosphorylating) (EC 1.2.1.13, 1.2.1.59), encoded by 644801.3.1615_15.peg or 644801.3.837_13.peg.
- 3-Phospho-D-glycerate + ATP <=> 3-Phospho-D-glyceroyl phosphate + ADP in the cytoplasm. Phosphoglycerate Kinase (EC 2.7.2.3), encoded by 644801.3.331_30.peg.
- D-Fructose 1,6-bisphosphate + H2O => D-Fructose 6-phosphate + phosphate in the cytoplasm. Fructose-Bisphosphatase (EC 3.1.3.11), encoded by 644801.3.3853_8.peg.
- beta-D-glucose 6-phosphate <=> D-Fructose 6-phosphate in the cytoplasm. beta-D-Glucose 6-phosphate ketol-isomerase (EC 5.3.1.9), encoded by PSEST_RS04830.
- ATP + D-Fructose 6-phosphate => ADP + D-Fructose 1,6-bisphosphate + H+ in the cytoplasm. Phosphofructokinase (EC 2.7.1.11), no gene assigned.
- D-Glucose 6-phosphate <=> D-Fructose 6-phosphate in the cytoplasm. Glucose-6-Phosphate Isomerase (EC 5.3.1.9), encoded by 644801.3.961_27.peg.
- beta D-glucose <=> D-glucose in the cytoplasm. aldose 1-epimerase (glucose), reversible (EC 5.1.3.3), encoded by PSEST_RS00675.
- ATP + D-glucose => ADP + D-Glucose 6-phosphate + H+ in the cytoplasm. Hexokinase (D-Glucose:ATP) (EC 2.7.1.1, 2.7.1.2), encoded by PSEST_RS09245 or PSEST_RS04165.
- D-Glucose 6-phosphate <=> beta-D-glucose 6-phosphate in the cytoplasm. alpha-D-Glucose 6-phosphate ketol-isomerase (EC 5.3.1.9), encoded by PSEST_RS04830.
- D-Glucose 1-phosphate <=> D-Glucose 6-phosphate in the cytoplasm. Phosphoglucomutase (EC 5.4.2.2, 5.4.2.5, 5.4.2.8), encoded by PSEST_RS00200 or PSEST_RS18510.
- ATP + beta D-glucose => ADP + beta-D-glucose 6-phosphate + H+ in the cytoplasm. ATPD-glucose 6-phosphotransferase (EC 2.7.1.1), encoded by PSEST_RS04165 or PSEST_RS09245.
- ATP + D-Tagatose 6-phosphate => ADP + H+ + D-Tagatose 1,6-biphosphate in the cytoplasm. Phosphofructokinase (EC 2.7.1.11), encoded by (PSEST_RS16300 or PSEST_RS09435) and unknown gene.
- D-Glycerate 2-phosphate <=> 3-Phospho-D-glycerate in the cytoplasm. Phosphoglycerate Mutase (EC 5.4.2.1, 5.4.2.11, 5.4.2.12), encoded by PSEST_RS00810.

Genes: PSEST_RS10830, PSEST_RS12965, PSEST_RS11065, PSEST_RS19310, PSEST_RS18390, PSEST_RS06990, PSEST_RS21065, PSEST_RS06225, PSEST_RS03285, PSEST_RS03280, PSEST_RS01220, PSEST_RS11100, PSEST_RS04415, PSEST_RS21005, 644801.3.2754_3.peg, 644801.3.334_5.peg, 644801.3.3853_8.peg, PSEST_RS16300, PSEST_RS09435, PSEST_RS04830, PSEST_RS00675, 644801.3.2192_11.peg, 644801.3.3680_11.peg, 644801.3.837_13.peg, 644801.3.1615_15.peg, PSEST_RS09245, PSEST_RS04165, PSEST_RS02195, PSEST_RS10815, PSEST_RS06945, PSEST_RS12150, 644801.3.961_27.peg, 644801.3.331_30.peg, PSEST_RS00810, PSEST_RS00200, PSEST_RS18510, PSEST_RS11290, 644801.3.1139_36.peg, 644801.3.3100_36.peg, 644801.3.946_45.peg

Subsystem: Glycolysis/gluconeogenesis